One subsystem of CBE_2026 (Harry-Pollitt/cbe_draft_gem), a genome-scale metabolic model of an organism or community that the file does not name: 14 reactions and 8 genes.
The model file names no subsystems; reactions are grouped by the subsystem or pathway that their identifiers have in BiGG, VMH, KEGG or MetaCyc, so a group may be only a fragment of its pathway.

1. 3  nucleotidase  3  AMP, EC 3.1.3.2, 3.1.3.6, 3.1.3.25, 3.1.3.31
   3 AMP + H2O <-> Adenosine + Phosphate  (cytosol)
   Genes: LKBDOH_03116

2. 3  nucleotidase  3  UMP, EC 3.1.3.2, 3.1.3.6, 3.1.3.31
   3 UMP + H2O <-> Phosphate + Uridine  (cytosol)
   Genes: LKBDOH_03116

3. 3  nucleotidase  3  cMP, EC 3.1.3.2, 3.1.3.6
   3 CMP + H2O <-> Cytidine + Phosphate  (cytosol)
   Genes: LKBDOH_03116

4. 3  nucleotidase  guanosine 3  phosphate, EC 3.1.3.2, 3.1.3.6, 3.1.3.31
   Guanosine 3 phosphate + H2O <-> Guanosine + Phosphate  (cytosol)
   Genes: LKBDOH_03116

5. Deoxycytidine kinase, EC 2.7.1.213, 2.7.1.145, 2.7.1.20, 2.7.1.21, 2.7.1.74, 2.7.1.76
   ATP + Deoxycytidine -> ADP + DCMP + H+  (cytosol)
   Genes: LKBDOH_04512

6. Deoxyinosine kinase
   ATP + Deoxyinosine -> ADP + DIMP C10H12N4O7P + H+  (cytosol)
   Genes: LKBDOH_04511

7. NAD kinase  GTP, EC 2.7.1.23
   GTP + Nicotinamide adenine dinucleotide -> GDP + H+ + Nicotinamide adenine dinucleotide phosphate  (cytosol)
   Genes: LKBDOH_02530

8. NAD kinase  dATP, EC 2.7.1.23
   DATP + Nicotinamide adenine dinucleotide -> DADP + H+ + Nicotinamide adenine dinucleotide phosphate  (cytosol)
   Genes: LKBDOH_02530

9. NAD kinase  dGTP, EC 2.7.1.23
   DGTP + Nicotinamide adenine dinucleotide -> DGDP + H+ + Nicotinamide adenine dinucleotide phosphate  (cytosol)
   Genes: LKBDOH_02530

10. NAD kinase  dCTP, EC 2.7.1.23
   DCTP + Nicotinamide adenine dinucleotide -> DCDP + H+ + Nicotinamide adenine dinucleotide phosphate  (cytosol)
   Genes: LKBDOH_02530

11. NAD kinase  dTTP, EC 2.7.1.23
   DTTP + Nicotinamide adenine dinucleotide -> DTDP + H+ + Nicotinamide adenine dinucleotide phosphate  (cytosol)
   Genes: LKBDOH_02530

12. Phosphoribosylformylglycinamidine synthase, EC 6.3.5.3
   ATP + N2-Formyl-N1-(5-phospho-D-ribosyl)glycinamide + L-Glutamine + H2O -> ADP + 2-(Formamido)-N1-(5-phospho-D-ribosyl)acetamidine + L-Glutamate + 2 H+ + Phosphate  (cytosol)
   Genes: LKBDOH_03237 and LKBDOH_03238 and LKBDOH_03239

13. Phosphoribosylaminoimidazole synthetase, EC 6.3.3.1
   ATP + 2-(Formamido)-N1-(5-phospho-D-ribosyl)acetamidine -> ADP + 5-amino-1-(5-phospho-D-ribosyl)imidazole + H+ + Phosphate  (cytosol)
   Genes: LKBDOH_03235

14. Uricase, EC 1.7.3.3
   2 H2O + O2 + Urate -> Allantoin + CO2 + Hydrogen peroxide  (cytosol)

Subsystem: Nucleotides and nucleic acids